De Novo Triacylglycerol Biosynthesis TG(i-19:0/i-22:0/15:0) (SMP0110975, PW112018)

Organism: Bos taurus
Category: Metabolic

Summary:
A triglyceride (TG, triacylglycerol, TAG, or triacylglyceride) is an ester derived from glycerol and three fatty acids. Triglycerides are the main constituents of body fat in humans and other animals, as well as vegetable fat. They are also present in the blood to enable the bidirectional transference of adipose fat and blood glucose from the liver, and are a major component of human skin oils (Wikipedia). De novo biosynthesis of triglycerides is also known as the phosphatidic acid pathway, and it is mainly associated with the liver and adipose tissue. All membrane-localized enzymes are coloured dark green in the image. First, dihydroxyacetone phosphate (or glycerone phosphate) from glycolysis is used by the cytosolic enzyme glycerol-3-phosphate dehydrogenase [NAD(+)] to synthesize sn-glycerol 3-phosphate. Second, the mitochondrial outer membrane enzyme glycerol-3-phosphate acyltransferase esterifies an acyl-group to the sn-1 position of sn-glycerol 3-phosphate to form 1-acyl-sn-glycerol 3-phosphate (lysophosphatidic acid or LPA). The next three steps are localized to the endoplasmic reticulum membrane. The enzyme 1-acyl-sn-glycerol-3-phosphate acyltransferase converts LPA into phosphatidic acid (1,2-diacyl-sn-glycerol 3-phosphate) by esterifying an acyl-group to the sn-2 position of the glycerol backbone. Next, magnesium-dependent phosphatidate phosphatase catalyzes the conversion of phosphatidic acid into diacylglycerol. Last, the enzyme diacylglycerol O-acyltransferase synthesizes triacylglycerol from diacylglycerol and a fatty acyl-CoA.

Proteins:
Glycerol-3-phosphate dehydrogenase [NAD(+)], cytoplasmic (GPD1, Q5EA88); Dihydroxyacetone phosphate acyltransferase (GNPAT, A4IF87); Lipin 1 (LPIN1, E1BPE8); Diacylglycerol O-acyltransferase 1 (DGAT1, Q8MK44); 1-acyl-sn-glycerol-3-phosphate acyltransferase alpha (AGPAT1, Q95JH2)

Metabolites:
Coenzyme A; DG(i-19:0/i-22:0/0:0); Dihydroxyacetone phosphate; Glycerol 3-phosphate; Hydrogen Ion; Isodocosanoyl-CoA; Isononadecanoyl-CoA; LPA(i-19:0/0:0); NAD; NADH; PA(i-19:0/i-22:0); Pentadecanoyl-CoA; Phosphate; TG(i-19:0/i-22:0/15:0); Water

Reactions and transport:
1. NADH + Dihydroxyacetone phosphate + Hydrogen Ion => NAD + Glycerol 3-phosphate; enzyme: Glycerol-3-phosphate dehydrogenase [NAD(+)], cytoplasmic (GPD1)
2. Isononadecanoyl-CoA + Glycerol 3-phosphate => Coenzyme A + LPA(i-19:0/0:0); enzyme: Dihydroxyacetone phosphate acyltransferase (GNPAT)
3. Transport: LPA(i-19:0/0:0) [Mitochondrial Outer Membrane] => LPA(i-19:0/0:0) [Endoplasmic Reticulum Membrane]
4. LPA(i-19:0/0:0) + Isodocosanoyl-CoA => Coenzyme A + PA(i-19:0/i-22:0); enzyme: 1-acyl-sn-glycerol-3-phosphate acyltransferase alpha (AGPAT1)
5. Water + PA(i-19:0/i-22:0) => DG(i-19:0/i-22:0/0:0) + Phosphate; enzyme: Lipin 1 (LPIN1)
6. DG(i-19:0/i-22:0/0:0) + Pentadecanoyl-CoA => Coenzyme A + TG(i-19:0/i-22:0/15:0); enzyme: Diacylglycerol O-acyltransferase 1 (DGAT1)

Linked pathways:
Glycolysis via Dihydroxyacetone phosphate